One subsystem of IAI1 (PaulineGHG/aucomana), a genome-scale metabolic model of an organism or community that the file does not name: 4 reactions and 7 genes.

reaction | equation | compartment | EC | gene rule | PMID
multifunctional nucleoside diphosphate kinase and apyrimidinic endonuclease and 3'-phosphodiesterase | GDP + ATP -> ADP + GTP | cytosol | - | ECIAI1_2570 | -
IMP dehydrogenase | NAD+ + IMP + H2O <-> XMP + NADH + H+ | cytosol | - | (ECIAI1_3345) or (ECIAI1_0642) or (ECIAI1_2800) or (ECIAI1_2560) | -
GMP synthetase (glutamine aminotransferase) | L-glutamine + XMP + H2O + ATP -> 2 H+ + L-glutamate + GMP + diphosphate + AMP | cytosol | - | ECIAI1_2559 | -
guanylate kinase | ATP + GMP <-> ADP + GDP | cytosol | - | ECIAI1_3820 | -

Subsystem: guanosine ribonucleotides de novo biosynthesis